One subsystem of Burkholderia xenovorans LB400 SEED model (ModelSEED/ProjectNotebooks), a genome-scale metabolic model of Paraburkholderia xenovorans LB400: 7 reactions and 15 genes.

1. Phosphoenolpyruvate:D-erythrose-4-phosphate, EC 2.5.1.54
   H2O + Phosphoenolpyruvate + D-Erythrose4-phosphate → Phosphate + H+ + DAHP  (cytosol)
   Genes: (peg.4892) or (peg.7445) or (peg.8649)

2. 2-Dehydro-3-deoxy-D-arabino-heptonate 7-phosphate phosphate-lyase, EC 4.2.3.4
   DAHP → Phosphate + H+ + 5-Dehydroquinate  (cytosol)
   Genes: peg.663

3. 3-Dehydroquinate hydro-lyase, EC 4.2.1.10
   5-Dehydroquinate → H2O + 3-Dehydroshikimate  (cytosol)
   Genes: (peg.528) or (peg.8571)

4. Shikimate:NADP+ 5-oxidoreductase, EC 1.1.1.25
   NADP + Shikimate ⇌ NADPH + H+ + 3-Dehydroshikimate  (cytosol)
   Genes: (peg.535) or (peg.8117) or (peg.8572)

5. ATP:shikimate 3-phosphotransferase, EC 2.7.1.71
   ATP + Shikimate ⇌ ADP + 3-phosphoshikimate  (cytosol)
   Genes: (peg.5724) or (peg.662) or (peg.831) or (peg.862)

6. Phosphoenolpyruvate:3-phosphoshikimate, EC 2.5.1.19
   Phosphoenolpyruvate + 3-phosphoshikimate ⇌ Phosphate + H+ + 5-O--1-Carboxyvinyl-3-phosphoshikimate  (cytosol)
   Genes: peg.4889

7. 5-O-(1-Carboxyvinyl)-3-phosphoshikimate phosphate-lyase, EC 4.2.3.5
   5-O--1-Carboxyvinyl-3-phosphoshikimate → Phosphate + H+ + Chorismate  (cytosol)
   Genes: peg.5785

Genes: peg.4889, peg.663, peg.4892, peg.7445, peg.8649, peg.5724, peg.662, peg.831, peg.862, peg.535, peg.8117, peg.8572, peg.528, peg.8571, peg.5785

Subsystem: Common Pathway For Synthesis of Aromatic Compounds (DAHP synthase to chorismate)